One subsystem of . (ModelSEED/MicrobiomeNotebooks), a genome-scale metabolic model of Veillonella dispar ATCC 17748: 3 reactions and 3 genes.
The model file names no subsystems; reactions are grouped by the subsystem or pathway that their identifiers have in BiGG, VMH, KEGG or MetaCyc, so a group may be only a fragment of its pathway.

- UTP + Glucose-1-phosphate → PPi + UDP-glucose in the cytosol. UTP:alpha-D-glucose-1-phosphate uridylyltransferase (EC 2.7.7.9), encoded by NBPJEL_06375.
- H2O + 2 NAD + UDP-glucose ⇌ 2 NADH + 3 H+ + UDPglucuronate in the cytosol. UDP-glucose:NAD+ 6-oxidoreductase (EC 1.1.1.22), encoded by NBPJEL_06195.
- NADP + L-Lyxitol ⇌ NADPH + H+ + L-Arabinose in the cytosol. L-Arabitol:NADP+ 1-oxidoreductase (EC 1.1.1.21), encoded by NBPJEL_08960.

Subsystem: Pentose and glucuronate interconversions